Organism: Escherichia coli
Category: Metabolite Pathway / Metabolic

Summary
Phospholipids are membrane components in E. coli. The major phospholipids of E. coli are phosphatidylethanolamine, phosphatidylglycerol, and cardiolipin. All phospholipids contain sn-glycerol-3-phosphate esterified with fatty acids at the sn-1 and sn-2 positions. The reaction starts from a glycerone phosphate (dihydroxyacetone phosphate) produced in glycolysis. The glycerone phosphate is transformed into an sn-glycerol 3-phosphate (glycerol 3 phosphate) by NADPH-driven glycerol-3-phosphate dehydrogenase. sn-Glycerol 3-phosphate is transformed to a 1-acyl-sn-glycerol 3-phosphate (lysophosphatidic acid). This can be achieved by an sn-glycerol-3-phosphate acyltransferase that interacts either with a long-chain acyl-CoA or with an acyl-[acp]. The 1-acyl-sn-glycerol 3-phosphate is transformed into a 1,2-diacyl-sn-glycerol 3-phosphate (phosphatidic acid) through a 1-acylglycerol-3-phosphate O-acyltransferase. This compound is then converted into a CPD-diacylglycerol through a CTP phosphatidate cytididyltransferase. CPD-diacylglycerol can be transformed either into an L-1-phosphatidylserine or an L-1-phosphatidylglycerol-phosphate through a phosphatidylserine synthase or a phosphatidylglycerophosphate synthase, respectively. The L-1-phosphatidylserine transforms into L-1-phosphatidylethanolamine through a phosphatidylserine decarboxylase. On the other hand, L-1-phosphatidylglycerol-phosphate gets transformed into an L-1-phosphatidyl-glycerol through a phosphatidylglycerophosphatase. These 2 products combine to produce a cardiolipin and an ethanolamine. The L-1 phosphatidyl-glycerol can also interact with cardiolipin synthase resulting in a glycerol and a cardiolipin.

Steps
1. Dihydroxyacetone phosphate + Hydrogen Ion + NADPH => NADP + Glycerol 3-phosphate; catalysed by glycerol-3-phosphate dehydrogenase (aerobic) (gpsA); EC 1.1.1.94
2. Acyl carrier protein (acpP) + Glycerol 3-phosphate => Acyl carrier protein (acpP) + LPA(18:1(9Z)/0:0); catalysed by Glycerol-3-phosphate acyltransferase (plsB)
3. LPA(18:1(9Z)/0:0) + Stearoyl-CoA => Coenzyme A + DG(19:1(9Z)/18:1(9Z)/0:0); catalysed by 1-acyl-sn-glycerol-3-phosphate acyltransferase (plsC)
4. Cytidine triphosphate + Hydrogen Ion + DG(19:1(9Z)/18:1(9Z)/0:0) => CDP-DG(19:1(9Z)/18:1(9Z)) + Pyrophosphate; catalysed by Phosphatidate cytidylyltransferase (cdsA)
5. CDP-DG(19:1(9Z)/18:1(9Z)) + Glycerol 3-phosphate => Cytidine monophosphate + Hydrogen Ion + PGP(18:1(9Z)/18:1(9Z)); catalysed by CDP-diacylglycerol--glycerol-3-phosphate 3-phosphatidyltransferase (pgsA)
6. CDP-DG(19:1(9Z)/18:1(9Z)) + L-Serine => Cytidine monophosphate + Hydrogen Ion + PS(19:iso/18:1(9Z)); catalysed by CDP-diacylglycerol--serine O-phosphatidyltransferase (pssA)
7. Acyl carrier protein (acpP) + LPA(18:1(9Z)/0:0) => Acyl carrier protein (acpP) + DG(19:1(9Z)/18:1(9Z)/0:0); catalysed by 1-acyl-sn-glycerol-3-phosphate acyltransferase (plsC)
8. Octadecenoyl-CoA (N-C18:1CoA) + Glycerol 3-phosphate => Coenzyme A + LPA(18:1(9Z)/0:0); catalysed by Glycerol-3-phosphate acyltransferase (plsB)
9. Hydrogen Ion + PS(16:0/16:0) => Carbon dioxide + PE(15:0/16:0); catalysed by Phosphatidylserine decarboxylase proenzyme (psd)
10. PGP(16:1(9Z)/16:1(9Z)) + Water => PG(16:1(9Z)/16:1(9Z)) + Phosphate; catalysed by phosphatidylglycerophosphatase (pgpB, pgpA)
11. PG(16:1(9Z)/16:1(9Z)) + PE(15:0/16:0) => CL(15:0cyclo/16:1(9Z)/16:0/16:1(9Z)) + Ethanolamine; catalysed by cardiolipin synthase c (clsC)

Linked pathways
glycolysis and pyruvate dehydrogenase (SMP00807)

Proteins
1-acyl-sn-glycerol-3-phosphate acyltransferase (plsC, P26647); Glycerol-3-phosphate dehydrogenase [NAD(P)+] (gpsA, P0A6S7); Phosphatidylglycerophosphatase A (pgpA, P18200); CDP-diacylglycerol--serine O-phosphatidyltransferase (pssA, P23830); Acyl carrier protein (acpP, P0A6A8); Glycerol-3-phosphate acyltransferase (plsB, P0A7A7); CDP-diacylglycerol--glycerol-3-phosphate 3-phosphatidyltransferase (pgsA, P0ABF8); cardiolipin synthase c (clsC, P75919); Phosphatidate cytidylyltransferase (cdsA, P0ABG1); Phosphatidylserine decarboxylase proenzyme (psd, P0A8K1); Phosphatidylglycerophosphatase B (pgpB, P0A924)

Metabolites
CDP-DG(19:1(9Z)/18:1(9Z)); CL(15:0cyclo/16:1(9Z)/16:0/16:1(9Z)); Carbon dioxide; Coenzyme A; Cytidine monophosphate; Cytidine triphosphate; DG(19:1(9Z)/18:1(9Z)/0:0); Dihydroxyacetone phosphate; Ethanolamine; Glycerol 3-phosphate; Hydrogen Ion; L-Serine; LPA(18:1(9Z)/0:0); NADP; NADPH; Octadecenoyl-CoA (N-C18:1CoA); PE(15:0/16:0); PG(16:1(9Z)/16:1(9Z)); PGP(16:1(9Z)/16:1(9Z)); PGP(18:1(9Z)/18:1(9Z)); PS(16:0/16:0); PS(19:iso/18:1(9Z)); Phosphate; Pyrophosphate; Stearoyl-CoA; Water

References
PMID 26443744, PMID 8041620, PMID 9278503, PMID 16738553, PMID 10074094, PMID 6251087, PMID 6997313, PMID 1557036, PMID 2995358, PMID 2002065, PMID 9205837, PMID 3042771, PMID 7610040, PMID 3003065, PMID 8195097, PMID 9097040, PMID 2846511, PMID 8940025

Pathway: Phospholipid Biosynthesis CL(15:0cycw5/16:1(9Z)/16:0/16:1(9Z)) (SMP0001141, PW001125)